D-Alanine metabolism in Frankia sp. (strain CcI3)
Subsystem of Path2Models BMID000000141196, a genome-scale metabolic model of Frankia sp. (strain CcI3). It holds 2 reactions and 4 genes.
The model assigns no subsystems; reactions are grouped by the KEGG pathway of their KEGG reaction, so a group may be only a fragment of its pathway. Arrows are two-way because the pipeline did not curate directions.

1. D-alanine:D-alanine ligase (ADP-forming), EC 6.3.2.4
   H(+) + D-alanyl-D-alanine + ADP + phosphate <-> 2 D-alanine zwitterion + ATP  (intracellular)
   Genes: Francci3_3609 or MetaCyc_GI1F_3652_MONOMER
   KEGG R01150

2. alanine racemase, EC 5.1.1.1
   D-alanine zwitterion <-> L-alanine zwitterion  (intracellular)
   Genes: Francci3_0622 or MetaCyc_GI1F_639_MONOMER
   KEGG R00401